# Non-homologous end-joining - Paenibacillus sp. FSL R5-0345
KEGG pathway paef03450
Organism: Paenibacillus sp. FSL R5-0345 (Prokaryotes > Bacteria > Bacilli > Paenibacillus)
Projected from a reference pathway through KEGG orthologs, so not all of it need apply to this organism.
Class: Genetic Information Processing > Replication and repair

[Genes]
- R50345_04805: DNA repair protein [K10979]
- R50345_04800: DNA ligase [K01971; EC 6.5.1.1]
- R50345_04765: DNA polymerase [K01971; EC 6.5.1.1]
